agita_genomic (mishakula-group/Dechloromonas_agitata_GSM): glutathione-mediated detoxification II
Organism: an organism or community that the file does not name
7 reactions and 3 genes.

1. L-Cysteine hydrogen-sulfide-lyase (deaminating; pyruvate-forming), EC 4.4.1.13, 4.4.1.6, 4.4.1.8
   H2O-c0 + L-Cysteine-c0 => H+-c0 + Pyruvate-c0 + NH3-c0 + H2S-c0  (cytosol)
   Genes: NZ_KI912532_1_3148521_3149789 or NZ_KI912532_1_89963_88911

2. S-Alkyl-L-cysteine alkylthiol-lyase (deaminating), EC 4.4.1.13, 4.4.1.6, 4.4.1.8
   H2O-c0 + H+-c0 + S-Alkyl-L-cysteine => Pyruvate-c0 + NH3-c0 + Alkyl thiol  (cytosol)
   Genes: NZ_KI912532_1_3148515_3149783 or NZ_KI912532_1_89963_88911

3. L-Cystine L-Cysteine-lyase (deaminating), EC 4.4.1.13, 4.4.1.6, 4.4.1.8
   H2O-c0 + L-Cystine-c0 <=> Pyruvate-c0 + NH3-c0 + Thiocysteine-c0  (cytosol)
   Genes: NZ_KI912532_1_3148521_3149789 or NZ_KI912532_1_89963_88911

4. RS-CH2-CH(NH3+)COO- thiol-lyase (deaminating), EC 4.4.1.13, 4.4.1.6, 4.4.1.8
   H2O-c0 + H+-c0 + S-Aryl-L-cysteine => Pyruvate-c0 + NH3-c0 + RSH  (cytosol)
   Genes: NZ_KI912532_1_3148515_3149783 or NZ_KI912532_1_89963_88911

5. Cystathionine L-homocysteine-lyase (deaminating), EC 4.4.1.13, 4.4.1.6, 4.4.1.8
   H2O-c0 + Cystathionine => Pyruvate-c0 + NH3-c0 + Homocysteine-c0  (cytosol)
   Genes: NZ_KI912532_1_3148515_3149783 or NZ_KI912532_1_89963_88911

6. Selenocystathionine L-homocysteine-lyase (deaminating), EC 4.4.1.13, 4.4.1.6, 4.4.1.8
   H2O-c0 + Selenocystathionine-c0 => Pyruvate-c0 + NH3-c0 + Selenohomocysteine-c0  (cytosol)
   Genes: NZ_KI912532_1_3148515_3149783 or NZ_KI912532_1_89963_88911

7. L-cystathionine L-homocysteine-lyase (deaminating; pyruvate-forming), EC 4.4.1.13, 4.4.1.6, 4.4.1.8
   H2O-c0 + L-Cystathionine-c0 => Pyruvate-c0 + NH3-c0 + Homocysteine-c0  (cytosol)
   Genes: NZ_KI912532_1_3148515_3149783 or NZ_KI912532_1_89963_88911

Genes: NZ_KI912532_1_3148521_3149789, NZ_KI912532_1_89963_88911, NZ_KI912532_1_3148515_3149783